Pathway: Glycine, serine and threonine metabolism - Helicobacter cetorum MIT 99-5656
KEGG pathway hcm00260
Organism: Helicobacter cetorum MIT 99-5656 (Prokaryotes > Bacteria > Campylobacterota > Helicobacter)
Projected from a reference pathway through KEGG orthologs, so not all of it need apply to this organism.
Class: Metabolism > Amino acid metabolism

Threonine biosynthesis, aspartate => homoserine => threonine (module M00018, complete in this genome):
1) L-Aspartate => 4-Phospho-L-aspartate. ATP + L-Aspartate <=> ADP + 4-Phospho-L-aspartate (R00480, EC 2.7.2.4). Catalysed by aspartate kinase: HCD_07720.
2) 4-Phospho-L-aspartate => L-Aspartate 4-semialdehyde. L-Aspartate 4-semialdehyde + Orthophosphate + NADP+ <=> 4-Phospho-L-aspartate + NADPH + H+ (R02291, EC 1.2.1.11). Catalysed by aspartate-semialdehyde dehydrogenase: HCD_02795.
3) L-Aspartate 4-semialdehyde <=> L-Homoserine. L-Homoserine + NAD+ <=> L-Aspartate 4-semialdehyde + NADH + H+ (R01773, EC 1.1.1.3). Catalysed by homoserine dehydrogenase: HCD_05760. Alternatively: L-Homoserine + NADP+ <=> L-Aspartate 4-semialdehyde + NADPH + H+ (R01775, EC 1.1.1.3). Catalysed by homoserine dehydrogenase: HCD_05760.
4) L-Homoserine => O-Phospho-L-homoserine. ATP + L-Homoserine <=> ADP + O-Phospho-L-homoserine (R01771, EC 2.7.1.39). Catalysed by homoserine kinase: HCD_08160.
5) O-Phospho-L-homoserine => L-Threonine. O-Phospho-L-homoserine + H2O <=> L-Threonine + Orthophosphate (R01466, EC 4.2.3.1). Catalysed by threonine synthase: HCD_03485.

Serine biosynthesis, glycerate-3P => serine (module M00020, partly present):
1) 3-Phospho-D-glycerate <=> 3-Phosphonooxypyruvate. 3-Phospho-D-glycerate + NAD+ <=> 3-Phosphonooxypyruvate + NADH + H+ (R01513, EC 1.1.1.95). Catalysed by D-3-phosphoglycerate dehydrogenase / 2-oxoglutarate reductase: HCD_02670.
2) 3-Phosphonooxypyruvate <=> O-Phospho-L-serine. Reaction R04173. No gene is listed for this step.
3) O-Phospho-L-serine => L-Serine. O-Phospho-L-serine + H2O <=> L-Serine + Orthophosphate (R00582, EC 3.1.3.3). Catalysed by phosphoserine phosphatase: HCD_06730.

Further reactions:
Glycine <=> L-Serine. 5,10-Methylenetetrahydrofolate + Glycine + H2O <=> Tetrahydrofolate + L-Serine (R00945, EC 2.1.2.1). Catalysed by glycine hydroxymethyltransferase: HCD_03015.
L-Serine => Pyruvate. L-Serine <=> Pyruvate + Ammonia (R00220, EC 4.3.1.17). Catalysed by L-serine dehydratase: HCD_07760.
L-Allothreonine => L-2-Amino-3-oxobutanoic acid. L-Allothreonine + NADP+ <=> L-2-Amino-3-oxobutanoic acid + NADPH + H+ (R10851, EC 1.1.1.381). Catalysed by 3-hydroxy acid dehydrogenase / malonic semialdehyde reductase: HCD_02730.
L-Serine => Phosphatidylserine. CDP-diacylglycerol + L-Serine <=> CMP + Phosphatidylserine (R01800, EC 2.7.8.8). Catalysed by CDP-diacylglycerol---serine O-phosphatidyltransferase: HCD_06350.
L-Serine => L-Tryptophan. L-Serine + Indoleglycerol phosphate <=> L-Tryptophan + D-Glyceraldehyde 3-phosphate + H2O (R02722, EC 4.2.1.20). Catalysed by tryptophan synthase alpha chain: trpA (HCD_00565); tryptophan synthase beta chain: HCD_00560.
2-Phospho-D-glycerate <=> 3-Phospho-D-glycerate (R01518, EC 5.4.2.12). Catalysed by 2,3-bisphosphoglycerate-independent phosphoglycerate mutase: HCD_06715.

Modules complete in this genome:
Threonine biosynthesis, aspartate => homoserine => threonine (M00018)
